A KEGG organism pathway
Organism: Osmia bicornis bicornis (red mason bee) (Eukaryotes > Animals > Insects > Hymenoptera) (part 8 of 9)
The steps and any description are KEGG's general ones. This genome's genes are matched to them by orthology.

## Further reactions
* Acylglycerone phosphate <=> O-Alkylglycerone phosphate. Acylglycerone phosphate + Long-chain alcohol <=> O-Alkylglycerone phosphate + Long-chain acid anion (R04311, EC 2.5.1.26). Catalysed by alkyldihydroxyacetonephosphate synthase: Agps (114872302).
* 1-Alkyl-2-acetyl-sn-glycerol <=> 2-Acetyl-1-alkyl-sn-glycero-3-phosphocholine. CDP-choline + 1-Alkyl-2-acetyl-sn-glycerol <=> CMP + 2-Acetyl-1-alkyl-sn-glycero-3-phosphocholine (R04321, EC 2.7.8.2). Catalysed by choline/ethanolamine phosphotransferase: bbc.
* 2-Acetyl-1-alkyl-sn-glycero-3-phosphocholine <=> 1-Organyl-2-lyso-sn-glycero-3-phosphocholine. Acetyl-CoA + 1-Organyl-2-lyso-sn-glycero-3-phosphocholine <=> CoA + 2-Acetyl-1-alkyl-sn-glycero-3-phosphocholine (R03437, EC 2.3.1.67). Catalysed by lysophosphatidylcholine acyltransferase / lyso-PAF acetyltransferase: LPCAT (114876892).
* 1-Organyl-2-lyso-sn-glycero-3-phosphocholine <=> 1-Radyl-2-acyl-sn-glycero-3-phosphocholine. Acyl-CoA + 1-Organyl-2-lyso-sn-glycero-3-phosphocholine <=> CoA + 1-Radyl-2-acyl-sn-glycero-3-phosphocholine (R03438, EC 2.3.1.23). Catalysed by lysophosphatidylcholine acyltransferase / lyso-PAF acetyltransferase: LPCAT.
* 1-Organyl-2-lyso-sn-glycero-3-phosphocholine <=> 1-Radyl-2-acyl-sn-glycero-3-phosphocholine. 1-Radyl-2-acyl-sn-glycero-3-phosphocholine + H2O <=> 1-Organyl-2-lyso-sn-glycero-3-phosphocholine + Carboxylate (R07387, EC 3.1.1.4). Catalysed by secretory phospholipase A2: 114871650, 114871658, 114872885, 114873431, Pla2, 114877080, 114877967, GXIVsPLA2; phospholipase B1, membrane-associated: 114871489; calcium-independent phospholipase A2: iPLA2-VIA.
* 2-Acetyl-1-alkyl-sn-glycero-3-phosphocholine <=> 1-Organyl-2-lyso-sn-glycero-3-phosphocholine. 2-Acetyl-1-alkyl-sn-glycero-3-phosphocholine + H2O <=> 1-Organyl-2-lyso-sn-glycero-3-phosphocholine + Acetate (R04452, EC 3.1.1.47). Catalysed by platelet-activating factor acetylhydrolase IB subunit alpha: Lis-1 (114876203).
* 1,2-Diacyl-sn-glycerol <=> Phosphatidate. ATP + 1,2-Diacyl-sn-glycerol <=> ADP + Phosphatidate (R02240, EC 2.7.1.107). Catalysed by diacylglycerol kinase (ATP): Dgk (114871772), 114874614, Dgkepsilon (114875575), rdgA (114879956), 114880195.
* N-Acetyl-D-glucosamine 6-phosphate <=> D-Glucosamine 6-phosphate. N-Acetyl-D-glucosamine 6-phosphate + H2O <=> D-Glucosamine 6-phosphate + Acetate (R02059, EC 3.5.1.25). Catalysed by N-acetylglucosamine-6-phosphate deacetylase: 114882765.
* 3-(Methylthio)propanoate <=> 1,2-Dihydroxy-5-(methylthio)pent-1-en-3-one. 1,2-Dihydroxy-5-(methylthio)pent-1-en-3-one + Oxygen <=> 3-(Methylthio)propanoate + Formate + CO (R07363, EC 1.13.11.53). Catalysed by 1,2-dihydroxy-3-keto-5-methylthiopentene dioxygenase: Adi1.
* Phytic acid <=> 1-Diphosinositol pentakisphosphate. ATP + Phytic acid <=> ADP + 1-Diphosinositol pentakisphosphate (R05799, EC 2.7.4.24). Catalysed by inositol-hexakisphosphate/diphosphoinositol-pentakisphosphate 1-kinase: l(1)G0196 (114873417).
* 1-Diphosinositol pentakisphosphate <=> 1D-myo-Inositol 1,5-bis(diphosphate) 2,3,4,6-tetrakisphosphate. ATP + 1-Diphosinositol pentakisphosphate <=> ADP + 1D-myo-Inositol 1,5-bis(diphosphate) 2,3,4,6-tetrakisphosphate (R10548, EC 2.7.4.21). Catalysed by inositol-hexakisphosphate 5-kinase: Ip6k (114880744).
* Phytic acid <=> 5-PP-InsP5. ATP + Phytic acid <=> ADP + 5-PP-InsP5 (R09087, EC 2.7.4.21). Catalysed by inositol-hexakisphosphate 5-kinase: Ip6k.
* 5-PP-InsP5 <=> 1D-myo-Inositol 1,5-bis(diphosphate) 2,3,4,6-tetrakisphosphate. ATP + 5-PP-InsP5 <=> ADP + 1D-myo-Inositol 1,5-bis(diphosphate) 2,3,4,6-tetrakisphosphate (R08964, EC 2.7.4.24). Catalysed by inositol-hexakisphosphate/diphosphoinositol-pentakisphosphate 1-kinase: l(1)G0196.
* 1-Acylglycerol <=> 1-Acyl-sn-glycerol 3-phosphate. ATP + 1-Acylglycerol <=> ADP + 1-Acyl-sn-glycerol 3-phosphate (R02757, EC 2.7.1.94). Catalysed by acylglycerol kinase: Mulk (114870962).
* Globotriaosylceramide <=> Globoside. H2O + Globoside <=> N-Acetyl-D-galactosamine + Globotriaosylceramide (R05963, EC 3.2.1.52). Catalysed by hexosaminidase: Hexo1.
* Globoside <=> IV4-alpha-Gal-Gb4Cer. UDP-D-galactose + Globoside <=> UDP + IV4-alpha-Gal-Gb4Cer (R11376, EC 2.4.1.228). Catalysed by lactosylceramide 4-alpha-galactosyltransferase: 114871060.
* NORint <=> NOR2 antigen. UDP-D-galactose + NORint <=> UDP + NOR2 antigen (R11377, EC 2.4.1.228). Catalysed by lactosylceramide 4-alpha-galactosyltransferase: 114871060.
* GM2 <=> GM1. GM1 + H2O <=> GM2 + D-Galactose (R06010, EC 3.2.1.23). Catalysed by beta-galactosidase: 114872045.
* GM3 <=> GM2. GM2 + H2O <=> GM3 + N-Acetyl-D-galactosamine (R06004, EC 3.2.1.52). Catalysed by hexosaminidase: Hexo1.
* Phosphatidylethanolamine <=> Phosphatidate. Phosphatidylethanolamine + H2O <=> Ethanolamine + Phosphatidate (R02051, EC 3.1.4.4). Catalysed by phospholipase D1/2: Pld; phospholipase D3/4: 114873635.
* CDP-diacylglycerol <=> Phosphatidylglycerophosphate. CDP-diacylglycerol + sn-Glycerol 3-phosphate <=> CMP + Phosphatidylglycerophosphate (R01801, EC 2.7.8.5). Catalysed by CDP-diacylglycerol---glycerol-3-phosphate 3-phosphatidyltransferase: PGS1 (114876244).
* CDP-diacylglycerol + Phosphatidylglycerol <=> Cardiolipin. Phosphatidylglycerol + CDP-diacylglycerol <=> Cardiolipin + CMP (R02030, EC 2.7.8.41). Catalysed by cardiolipin synthase (CMP-forming): CLS (114877708).
* D-Glucose 6-phosphate <=> D-Glucose. ATP + D-Glucose <=> ADP + D-Glucose 6-phosphate (R00299, EC 2.7.1.1). Catalysed by hexokinase: Hex-A.
* D-Glucose 6-phosphate <=> D-Fructose 6-phosphate (R00771, EC 5.3.1.9). Catalysed by glucose-6-phosphate isomerase: Pgi.
* D-Glucose 6-phosphate <=> 1D-myo-Inositol 3-phosphate (R07324, EC 5.5.1.4). Catalysed by myo-inositol-1-phosphate synthase: Inos (114874626).
* Lactosylceramide <=> Glucosylceramide. Lactosylceramide + H2O <=> Glucosylceramide + D-Galactose (R03355, EC 3.2.1.23). Catalysed by beta-galactosidase: 114872045.
* Lactosylceramide sulfate <=> Gangliotriaosylceramide-II3 sulfate. Gangliotriaosylceramide-II3 sulfate + H2O <=> Lactosylceramide sulfate + N-Acetyl-D-galactosamine (R12963, EC 3.2.1.52). Catalysed by hexosaminidase: Hexo1.
* Glutathione <=> Cys-Gly. Glutathione + H2O <=> Cys-Gly + L-Glutamate (R00494, EC 3.4.19.13). Catalysed by gamma-glutamyltranspeptidase / glutathione hydrolase / leukotriene-C4 hydrolase: 114878747, 114879169.
* Cys-Gly <=> Glycine + L-Cysteine. Cys-Gly + H2O <=> L-Cysteine + Glycine (R00899, EC 3.4.11.1, 3.4.11.2). Catalysed by leucyl aminopeptidase: 114879010; aminopeptidase N: superdeath (114871482), 114871536, 114871537, 114871538, 114872235, 114881756.
* Glutathione <=> (5-L-Glutamyl)-L-amino acid. Glutathione + L-Amino acid <=> Cys-Gly + (5-L-Glutamyl)-L-amino acid (R01262, EC 2.3.2.2). Catalysed by gamma-glutamyltranspeptidase / glutathione hydrolase / leukotriene-C4 hydrolase: 114878747, 114879169.
* (5-L-Glutamyl)-L-amino acid <=> 5-Oxoproline. (5-L-Glutamyl)-L-amino acid <=> 5-Oxoproline + L-Amino acid (R03749, EC 4.3.2.9). Catalysed by gamma-glutamylcyclotransferase: 114876242.
* Glutathione <=> R-S-Glutathione. RX + Glutathione <=> Halide + R-S-Glutathione (R03522, EC 2.5.1.18). Catalysed by glutathione S-transferase: 114871116, 114872582, 114872800, 114874449, 114874450, 114874451, 114878535, 114882115, 114882731; prostaglandin-H2 D-isomerase / glutathione transferase: GstS4 (114872487), 114878716.
* R-S-Glutathione <=> R-S-Cysteinylglycine. R-S-Glutathione + H2O <=> R-S-Cysteinylglycine + L-Glutamate (R03916, EC 2.3.2.2). Catalysed by gamma-glutamyltranspeptidase / glutathione hydrolase / leukotriene-C4 hydrolase: 114878747, 114879169.
* R-S-Cysteinylglycine <=> S-Substituted L-cysteine. R-S-Cysteinylglycine + H2O <=> S-Substituted L-cysteine + Glycine (R04951, EC 3.4.11.1, 3.4.11.2). Catalysed by leucyl aminopeptidase: 114879010; aminopeptidase N: superdeath, 114871536, 114871537, 114871538, 114872235, 114881756.
* Glutathione <=> 5-Oxoproline + Cys-Gly. Glutathione <=> Cys-Gly + 5-Oxoproline (R11861, EC 4.3.2.7). Catalysed by glutathione-specific gamma-glutamylcyclotransferase: 114873927, 114875791.
* Glutathione disulfide <=> Glutathione. Insulin + 2 Glutathione <=> Reduced insulin + Glutathione disulfide (R02824, EC 1.8.4.2). Catalysed by protein-disulfide reductase (glutathione): 114871124.
* Glutathione disulfide <=> Glutathione. Lipid hydroperoxide + 2 Glutathione <=> Lipid + Glutathione disulfide + 2 H2O (R03167, EC 1.11.1.12). Catalysed by phospholipid-hydroperoxide glutathione peroxidase: 114877693.
* Glutathione disulfide <=> Glutathione. Protein dithiol + Glutathione disulfide <=> Protein disulfide + 2 Glutathione (R03915, EC 1.8.4.2). Catalysed by protein-disulfide reductase (glutathione): 114871124.
* Glutathione disulfide <=> Glutathione. 2 Glutathione + ROOH <=> Glutathione disulfide + H2O + ROH (R12578, EC 1.11.1.27). Catalysed by peroxiredoxin 6: 114883066, Prx6a.
* Lc4Cer <=> IV2Fuc-Lc4Cer. GDP-L-fucose + Lc4Cer <=> GDP + IV2Fuc-Lc4Cer (R06156, EC 2.4.1.69). Catalysed by galactoside 2-L-fucosyltransferase 1/2: 114874445.
* (Gal)3 (Glc)1 (GlcNAc)1 (Cer)1 <=> Type IB glycolipid. GDP-L-fucose + G00038 <=> GDP + Type IB glycolipid (R06170, EC 2.4.1.69). Catalysed by galactoside 2-L-fucosyltransferase 1/2: 114874445.
* IV3Gala-nLc4-Cer <=> Type II B antigen. GDP-L-fucose + IV3Gala-nLc4-Cer <=> GDP + Type II B antigen (R06027, EC 2.4.1.-). Catalysed by galactoside 2-L-fucosyltransferase 1/2: 114874445.
* Paragloboside <=> IV2Fuc-nLc4Cer. GDP-L-fucose + Paragloboside <=> GDP + IV2Fuc-nLc4Cer (R06024, EC 2.4.1.69). Catalysed by galactoside 2-L-fucosyltransferase 1/2: 114874445.
* Paragloboside <=> IV4Gala-nLc4-Cer. UDP-D-galactose + Paragloboside <=> UDP + IV4Gala-nLc4-Cer (R11375, EC 2.4.1.228). Catalysed by lactosylceramide 4-alpha-galactosyltransferase: 114871060.
* Dolichyl diphosphate <=> Dolichyl phosphate. Dolichyl diphosphate + H2O <=> Dolichyl phosphate + Orthophosphate (R01004, EC 3.6.1.43). Catalysed by dolichyldiphosphatase: 114873420.
* Pyridoxal <=> Pyridoxal phosphate. Pyridoxal phosphate + H2O <=> Pyridoxal + Orthophosphate (R00173, EC 3.1.3.74). Catalysed by pyridoxal phosphate phosphatase PHOSPHO2: 114878402.
* L-Asparagine <=> L-Aspartate. L-Asparagine + H2O <=> L-Aspartate + Ammonia (R00485, EC 3.5.1.1). Catalysed by L-asparaginase / beta-aspartyl-peptidase: 114878240.
* L-Asparagine <=> L-Aspartate. ATP + L-Aspartate + L-Glutamine + H2O <=> AMP + Diphosphate + L-Asparagine + L-Glutamate (R00578, EC 6.3.5.4). Catalysed by asparagine synthase (glutamine-hydrolysing): AsnS (114875148).
* IDP <=> IMP. IDP + H2O <=> IMP + Orthophosphate (R00961, EC 3.6.1.6). Catalysed by ectonucleoside triphosphate diphosphohydrolase 5/6: 114879743; soluble calcium-activated nucleotidase 1: 114875748.
* ITP <=> IMP. ITP + H2O <=> IMP + Diphosphate (R00720, EC 3.6.1.66). Catalysed by XTP/dITP diphosphohydrolase: 114876823.
* ITP <=> IDP. ATP + IDP <=> ADP + ITP (R00722, EC 2.7.4.6). Catalysed by nucleoside-diphosphate kinase: 114870871, nmdyn-D7, awd, 114876557; adenylate/nucleoside-diphosphate kinase: 114877052.
* Ethanol <=> Acetaldehyde. Ethanol + NADP+ <=> Acetaldehyde + NADPH + H+ (R00746, EC 1.1.1.2). Catalysed by alcohol dehydrogenase (NADP+): 114872981, 114880231.
* Ethanol <=> Acetaldehyde. Ethanol + NAD+ <=> Acetaldehyde + NADH + H+ (R00754, EC 1.1.1.1). Catalysed by S-(hydroxymethyl)glutathione dehydrogenase / alcohol dehydrogenase: Fdh.
* D-Sorbitol <=> D-Fructose. D-Sorbitol + NAD+ <=> D-Fructose + NADH + H+ (R00875, EC 1.1.1.14). Catalysed by L-iditol 2-dehydrogenase: 114876250, 114876352.
* P1,P4-Bis(5'-uridyl) tetraphosphate <=> UTP. P1,P4-Bis(5'-uridyl) tetraphosphate + H2O <=> UTP + UMP (R00969, EC 3.6.1.17). Catalysed by bis(5'-nucleosidyl)-tetraphosphatase: Apf.
* Dolichyl phosphate D-mannose <=> GDP-mannose + Dolichyl phosphate. GDP-mannose + Dolichyl phosphate <=> GDP + Dolichyl phosphate D-mannose (R01009, EC 2.4.1.83). Catalysed by dolichol-phosphate mannosyltransferase: Dpm1 (114871160); dolichol-phosphate mannosyltransferase subunit 3: Dpm3 (114874752).
* D-Ribose <=> D-Ribose 5-phosphate. ATP + D-Ribose <=> ADP + D-Ribose 5-phosphate (R01051, EC 2.7.1.15). Catalysed by ribokinase: 114874658.
* ADP-ribose <=> D-Ribose 5-phosphate. ADP-ribose + H2O <=> AMP + D-Ribose 5-phosphate (R01054, EC 3.6.1.13). Catalysed by ADP-ribose diphosphatase: 114880418.
* Histamine <=> L-Histidine. L-Histidine <=> Histamine + CO2 (R01167, EC 4.1.1.22). Catalysed by histidine decarboxylase: Hdc (114872585).
* P1,P4-Bis(5'-guanosyl) tetraphosphate <=> GTP. P1,P4-Bis(5'-guanosyl) tetraphosphate + H2O <=> GTP + GMP (R01232, EC 3.6.1.17). Catalysed by bis(5'-nucleosidyl)-tetraphosphatase: Apf.
* 2-Oxosuccinamate <=> Oxaloacetate. 2-Oxosuccinamate + H2O <=> Oxaloacetate + Ammonia (R00348, EC 3.5.1.3). Catalysed by omega-amidase: 114882750.
* Acyl-[acyl-carrier protein] <=> trans-2,3-Dehydroacyl-[acyl-carrier protein]. Acyl-[acyl-carrier protein] + NADP+ <=> trans-2,3-Dehydroacyl-[acyl-carrier protein] + NADPH + H+ (R01404, EC 1.3.1.-). Catalysed by fatty acid synthase, animal type: FASN1, FASN3; mitochondrial enoyl-[acyl-carrier protein] reductase / trans-2-enoyl-CoA reductase: 114871284.
* D-Xylose <=> D-Xylonolactone. D-Xylose + NADP+ <=> D-Xylonolactone + NADPH + H+ (R01430, EC 1.1.1.179). Catalysed by dihydrodiol dehydrogenase / D-xylose 1-dehydrogenase (NADP): 114873113.
* D-Xylose <=> Xylitol. Xylitol + NADP+ <=> D-Xylose + NADPH + H+ (R01431, EC 1.1.1.21). Catalysed by aldehyde reductase: 114883144, 114883145, 114883146.
* Cob(I)alamin <=> Cobamide coenzyme. ATP + Cob(I)alamin <=> Triphosphate + Cobamide coenzyme (R01492, EC 2.5.1.17). Catalysed by cob(I)alamin adenosyltransferase: 114883164.
* Deoxycytidine <=> dCMP. dCMP + H2O <=> Deoxycytidine + Orthophosphate (R01664, EC 3.1.3.5, 3.1.3.89). Catalysed by 5'-nucleotidase: Nt5b; 5'-deoxynucleotidase: 114875349; 5'-nucleotidase: 114873865.
* Deoxycytidine <=> dCMP. ATP + Deoxycytidine <=> ADP + dCMP (R01666, EC 2.7.1.145). Catalysed by deoxynucleoside kinase: dnk.
* Pyridoxal <=> Pyridoxamine. Pyridoxamine + H2O + Oxygen <=> Pyridoxal + Ammonia + Hydrogen peroxide (R01710, EC 1.4.3.5). Catalysed by pyridoxamine 5'-phosphate oxidase: 114872564, 114879301.
* Pyridoxal <=> Pyridoxine. Pyridoxine + Oxygen <=> Pyridoxal + Hydrogen peroxide (R01711, EC 1.4.3.5). Catalysed by pyridoxamine 5'-phosphate oxidase: 114872564, 114879301.
* (R)-S-Lactoylglutathione <=> (R)-Lactate. (R)-S-Lactoylglutathione + H2O <=> Glutathione + (R)-Lactate (R01736, EC 3.1.2.6). Catalysed by hydroxyacylglutathione hydrolase: 114871133.
* D-Sorbitol <=> alpha-D-Glucose. D-Sorbitol + NADP+ <=> alpha-D-Glucose + NADPH + H+ (R01787, EC 1.1.1.21). Catalysed by aldehyde reductase: 114883144, 114883145, 114883146.
* D-Glucosamine <=> D-Glucosamine 6-phosphate. ATP + D-Glucosamine <=> ADP + D-Glucosamine 6-phosphate (R01961, EC 2.7.1.1). Catalysed by hexokinase: Hex-A.
* Imidazole-4-acetaldehyde <=> Imidazole-4-acetate. Imidazole-4-acetaldehyde + NAD+ + H2O <=> Imidazole-4-acetate + NADH + H+ (R04065, EC 1.2.1.3). Catalysed by aldehyde dehydrogenase (NAD+): Aldh; aldehyde dehydrogenase family 7 member A1: Aldh7A1.
* N-Methylhistamine <=> Methylimidazole acetaldehyde. N-Methylhistamine + H2O + Oxygen <=> Methylimidazole acetaldehyde + Ammonia + Hydrogen peroxide (R04674, EC 1.4.3.4). Catalysed by monoamine oxidase: 114879404.
* Methylimidazole acetaldehyde <=> Methylimidazoleacetic acid. Methylimidazole acetaldehyde + NAD+ + H2O <=> Methylimidazoleacetic acid + NADH + H+ (R04996, EC 1.2.1.5). Catalysed by aldehyde dehydrogenase (NAD(P)+): Aldh-III.
* 5alpha-Pregnane-3,20-dione <=> Progesterone. 5alpha-Pregnane-3,20-dione + NADP+ <=> Progesterone + NADPH + H+ (R02208, EC 1.3.1.22). Catalysed by 3-oxo-5-alpha-steroid 4-dehydrogenase 3 / polyprenol reductase: 114881675.
* Arachidonate <=> Phosphatidylcholine. Phosphatidylcholine + H2O <=> 1-Acyl-sn-glycero-3-phosphocholine + Arachidonate (R01317, EC 3.1.1.4). Catalysed by secretory phospholipase A2: 114871650, 114871658, 114872885, 114873431, Pla2, 114877080, 114877967, GXIVsPLA2; phospholipase B1, membrane-associated: 114871489; calcium-independent phospholipase A2: iPLA2-VIA.
* Prostaglandin D2 <=> Prostaglandin H2. Prostaglandin H2 <=> Prostaglandin D2 (R02266, EC 5.3.99.2). Catalysed by prostaglandin-H2 D-isomerase / glutathione transferase: GstS4, 114878716.
* Nicotinamide-beta-riboside <=> Nicotinamide. Nicotinamide-beta-riboside + Orthophosphate <=> Nicotinamide + alpha-D-Ribose 1-phosphate (R02294, EC 2.4.2.1). Catalysed by purine-nucleoside phosphorylase: 114873498.
* Nicotinamide-beta-riboside <=> Nicotinamide D-ribonucleotide. Nicotinamide D-ribonucleotide + H2O <=> Nicotinamide-beta-riboside + Orthophosphate (R02323, EC 3.1.3.5). Catalysed by 5'-nucleotidase: Nt5b; 5'-nucleotidase: 114873865.
* Nicotinamide-beta-riboside <=> Nicotinamide D-ribonucleotide. ATP + Nicotinamide-beta-riboside <=> ADP + Nicotinamide D-ribonucleotide (R02324, EC 2.7.1.22). Catalysed by nicotinamide/nicotinate riboside kinase: 114875417.
* Bilirubin <=> Bilirubin beta-diglucuronide. 2 UDP-glucuronate + Bilirubin <=> 2 UDP + Bilirubin beta-diglucuronide (R02389, EC 2.4.1.17). Catalysed by glucuronosyltransferase: 114871022, 114872353, 114872427, 114872428, 114874731, 114875893.
* Bilirubin <=> Biliverdin. Bilirubin + NAD+ <=> Biliverdin + NADH + H+ (R02391, EC 1.3.1.24). Catalysed by biliverdin reductase / flavin reductase: 114877540.
* Bilirubin <=> Biliverdin. Bilirubin + NADP+ <=> Biliverdin + NADPH + H+ (R02393, EC 1.3.1.24). Catalysed by biliverdin reductase / flavin reductase: 114877540.
* Cysteamine <=> Hypotaurine. Cysteamine + Oxygen <=> Hypotaurine (R02467, EC 1.13.11.19). Catalysed by cysteamine dioxygenase: 114875961.
* Deoxycytidine <=> Deoxyuridine. Deoxycytidine + H2O <=> Deoxyuridine + Ammonia (R02485, EC 3.5.4.5). Catalysed by cytidine deaminase: 114873377.
* Deoxyuridine <=> dUMP. ATP + Deoxyuridine <=> ADP + dUMP (R02099, EC 2.7.1.145). Catalysed by deoxynucleoside kinase: dnk.
* Deoxyuridine <=> dUMP. dUMP + H2O <=> Deoxyuridine + Orthophosphate (R02102, EC 3.1.3.5, 3.1.3.89). Catalysed by 5'-nucleotidase: Nt5b; 5'-deoxynucleotidase: 114875349; 5'-nucleotidase: 114873865.
* Deoxyuridine <=> Uracil. Deoxyuridine + Orthophosphate <=> Uracil + 2-Deoxy-D-ribose 1-phosphate (R02484, EC 2.4.2.3, 2.4.2.1). Catalysed by uridine phosphorylase: 114881749, 114882344; purine-nucleoside phosphorylase: 114873498.
* Cinnamoyl-CoA <=> trans-Cinnamate. ATP + trans-Cinnamate + CoA <=> AMP + Diphosphate + Cinnamoyl-CoA (R02255, EC 6.2.1.12). Catalysed by 4-coumarate--CoA ligase: 114872956, 114877374, 114878049, 114878077, 114878078, 114878997.
* (R)-Lactaldehyde <=> Methylglyoxal. (R)-Lactaldehyde + NAD+ <=> Methylglyoxal + NADH + H+ (R02527, EC 1.1.1.79). Catalysed by glyoxylate/hydroxypyruvate reductase: 114875923, 114879102.
* (R)-S-Lactoylglutathione <=> Methylglyoxal. (R)-S-Lactoylglutathione <=> Glutathione + Methylglyoxal (R02530, EC 4.4.1.5). Catalysed by lactoylglutathione lyase: 114883226.
* Prostaglandin E2 <=> Prostaglandin H2. Prostaglandin H2 <=> Prostaglandin E2 (R02265, EC 5.3.99.3). Catalysed by microsomal prostaglandin-E synthase 2: Su(P) (114880511); cytosolic prostaglandin-E synthase: p23 (114879826).
* N-Trimethyl-2-aminoethylphosphonate <=> CMP-N-trimethyl-2-aminoethylphosphonate. CTP + N-Trimethyl-2-aminoethylphosphonate <=> Diphosphate + CMP-N-trimethyl-2-aminoethylphosphonate (R02590, EC 2.7.7.15). Catalysed by choline-phosphate cytidylyltransferase: 114882828.
* CMP-N-trimethyl-2-aminoethylphosphonate <=> Diacylglyceryl-N-trimethyl-2-aminoethylphosphonate. CMP-N-trimethyl-2-aminoethylphosphonate + 1,2-Diacyl-sn-glycerol <=> CMP + Diacylglyceryl-N-trimethyl-2-aminoethylphosphonate (R04922, EC 2.7.8.2). Catalysed by choline/ethanolamine phosphotransferase: bbc.
* beta-D-Fructose 2,6-bisphosphate <=> beta-D-Fructose 6-phosphate. beta-D-Fructose 2,6-bisphosphate + H2O <=> beta-D-Fructose 6-phosphate + Orthophosphate (R02731, EC 3.1.3.46). Catalysed by 6-phosphofructo-2-kinase / fructose-2,6-biphosphatase 3: 114872713.
* beta-D-Fructose 6-phosphate <=> alpha-D-Glucose 6-phosphate. alpha-D-Glucose 6-phosphate <=> beta-D-Fructose 6-phosphate (R02740, EC 5.3.1.9). Catalysed by glucose-6-phosphate isomerase: Pgi.
* 2-Deoxy-D-ribose 1-phosphate <=> 2-Deoxy-D-ribose 5-phosphate (R02749, EC 5.4.2.7). Catalysed by phosphoglucomutase / phosphopentomutase: Pgm2a.
* 2-Deoxy-D-ribose 5-phosphate <=> D-Glyceraldehyde 3-phosphate. 2-Deoxy-D-ribose 5-phosphate <=> D-Glyceraldehyde 3-phosphate + Acetaldehyde (R01066, EC 4.1.2.4). Catalysed by deoxyribose-phosphate aldolase: Dera (114871596), 114871620.
* 2-Deoxy-D-ribose 5-phosphate <=> Deoxyribose. 2-Deoxy-D-ribose 5-phosphate + ADP <=> Deoxyribose + ATP (R02750, EC 2.7.1.15). Catalysed by ribokinase: 114874658.
* P1,P4-Bis(5'-xanthosyl) tetraphosphate <=> XTP. P1,P4-Bis(5'-xanthosyl) tetraphosphate + H2O <=> XTP + Xanthosine 5'-phosphate (R02805, EC 3.6.1.17). Catalysed by bis(5'-nucleosidyl)-tetraphosphatase: Apf.
* XTP <=> Xanthosine 5'-phosphate. XTP + H2O <=> Xanthosine 5'-phosphate + Diphosphate (R02720, EC 3.6.1.66). Catalysed by XTP/dITP diphosphohydrolase: 114876823.
* 5-Hydroxyindoleacetaldehyde <=> Serotonin. Serotonin + H2O + Oxygen <=> 5-Hydroxyindoleacetaldehyde + Ammonia + Hydrogen peroxide (R02908, EC 1.4.3.4). Catalysed by monoamine oxidase: 114879404.
* Pantetheine <=> Pantetheine 4'-phosphate. ATP + Pantetheine <=> ADP + Pantetheine 4'-phosphate (R02971, EC 2.7.1.33). Catalysed by type II pantothenate kinase: fbl.
* 5(S)-HPETE <=> 5(S)-HETE. 2 Glutathione + 5(S)-HPETE <=> Glutathione disulfide + 5(S)-HETE + H2O (R07034, EC 1.11.1.12). Catalysed by phospholipid-hydroperoxide glutathione peroxidase: 114877693.
* 3-Mercaptolactate <=> Mercaptopyruvate. 3-Mercaptolactate + NAD+ <=> Mercaptopyruvate + NADH + H+ (R03104, EC 1.1.1.27). Catalysed by L-lactate dehydrogenase: 114880090, 114880333, 114880338, 114880360.
* 4-Trimethylammoniobutanal <=> 4-Trimethylammoniobutanoate. 4-Trimethylammoniobutanal + NAD+ + H2O <=> 4-Trimethylammoniobutanoate + NADH + H+ (R03283, EC 1.2.1.3). Catalysed by aldehyde dehydrogenase (NAD+): Aldh; aldehyde dehydrogenase family 7 member A1: Aldh7A1.
* Pseudouridine <=> Pseudouridine 5'-phosphate. ATP + Pseudouridine <=> ADP + Pseudouridine 5'-phosphate (R03315, EC 2.7.1.83). Catalysed by pseudouridylate synthase / pseudouridine kinase: 114881079.
* Protein lysine <=> Procollagen 5-hydroxy-L-lysine. Protein lysine + 2-Oxoglutarate + Oxygen <=> Procollagen 5-hydroxy-L-lysine + Succinate + CO2 (R03376, EC 1.14.11.4). Catalysed by procollagen-lysine,2-oxoglutarate 5-dioxygenase, invertebrate: Plod (114880467).
* Procollagen 5-hydroxy-L-lysine <=> 5-(D-Galactosyloxy)-L-lysine-procollagen. UDP-alpha-D-galactose + Procollagen 5-hydroxy-L-lysine <=> UDP + 5-(D-Galactosyloxy)-L-lysine-procollagen (R03380, EC 2.4.1.50). Catalysed by collagen beta-1,O-galactosyltransferase: 114878137.
* L-Hydroxylysine <=> 5-Phosphooxy-L-lysine. GTP + L-Hydroxylysine <=> GDP + 5-Phosphooxy-L-lysine (R03378, EC 2.7.1.81). Catalysed by hydroxylysine kinase: 114873642.
* 1-(1-Alkenyl)-sn-glycero-3-phosphoethanolamine <=> sn-Glycero-3-phosphoethanolamine. 1-(1-Alkenyl)-sn-glycero-3-phosphoethanolamine + H2O <=> Aldehyde + sn-Glycero-3-phosphoethanolamine (R03415, EC 3.3.2.2). Catalysed by alkenylglycerophosphocholine hydrolase: 114872205.
* 1D-myo-Inositol 3,4,5,6-tetrakisphosphate <=> 1D-myo-Inositol 1,3,4,5,6-pentakisphosphate. ATP + 1D-myo-Inositol 3,4,5,6-tetrakisphosphate <=> ADP + 1D-myo-Inositol 1,3,4,5,6-pentakisphosphate (R03479, EC 2.7.1.134). Catalysed by inositol-1,3,4-trisphosphate 5/6-kinase / inositol-tetrakisphosphate 1-kinase: 114880042.
* Phylloquinone <=> Vitamin K1 epoxide. Phylloquinone + Oxidized dithiothreitol + H2O <=> Vitamin K1 epoxide + Dithiothreitol (R03511, EC 1.17.4.4). Catalysed by vitamin-K-epoxide reductase (warfarin-sensitive): Vkor (114878863).
* Vitamin K1 epoxide <=> Phylloquinol. Gla protein + Vitamin K1 epoxide + H2O <=> Gla protein precursor + Phylloquinol + CO2 + Oxygen (R05144, EC 4.1.1.90). Catalysed by vitamin K-dependent gamma-carboxylase: GC (114875533).
* 2-Hydroxyglutarate <=> 2-Oxoglutarate. 2-Hydroxyglutarate + FAD <=> 2-Oxoglutarate + FADH2 (R03534, EC 1.1.99.2). Catalysed by 2-hydroxyglutarate dehydrogenase: L2HGDH (114872679).
* Carbamate <=> Carbamoyl phosphate. ATP + Carbamate <=> ADP + Carbamoyl phosphate (R01395, EC 6.3.5.5). Catalysed by carbamoyl-phosphate synthase / aspartate carbamoyltransferase / dihydroorotase: rudimentary.
* Hydrogen selenide <=> Selenophosphoric acid. ATP + Hydrogen selenide + H2O <=> AMP + Selenophosphoric acid + Orthophosphate (R03595, EC 2.7.9.3). Catalysed by selenide, water dikinase: Sps1 (114873317).
* Selenophosphoric acid <=> L-Selenocysteinyl-tRNA(Sec). O-Phosphoseryl-tRNA(Sec) + Selenophosphoric acid + H2O <=> L-Selenocysteinyl-tRNA(Sec) + 2 Orthophosphate (R08224, EC 2.9.1.2). Catalysed by O-phospho-L-seryl-tRNASec:L-selenocysteinyl-tRNA synthase: SecS (114876768).
* Linoleate <=> Phosphatidylcholine. Phosphatidylcholine + H2O <=> 1-Acyl-sn-glycero-3-phosphocholine + Linoleate (R07064, EC 3.1.1.4). Catalysed by secretory phospholipase A2: 114871650, 114871658, 114872885, 114873431, Pla2, 114877080, 114877967, GXIVsPLA2; phospholipase B1, membrane-associated: 114871489; calcium-independent phospholipase A2: iPLA2-VIA.
* Glutaminyl-tRNA <=> L-Glutamine. ATP + L-Glutamine + tRNA(Gln) <=> AMP + Diphosphate + Glutaminyl-tRNA (R03652, EC 6.1.1.18). Catalysed by glutaminyl-tRNA synthetase: GlnRS (114874145).
* 2-Dehydro-3-deoxy-L-fuconate <=> L-Fuconate. L-Fuconate <=> 2-Dehydro-3-deoxy-L-fuconate + H2O (R03688, EC 4.2.1.68). Catalysed by L-fuconate dehydratase: 114874195.
* Aminoacetone <=> Methylglyoxal. Aminoacetone + H2O + Oxygen <=> Methylglyoxal + Ammonia + Hydrogen peroxide (R02529, EC 1.4.3.4). Catalysed by monoamine oxidase: 114879404.
* Tryparedoxin <=> Tryparedoxin disulfide. 2'-Deoxyribonucleoside diphosphate + Tryparedoxin disulfide + H2O <=> Ribonucleoside diphosphate + Tryparedoxin (R08363, EC 1.17.4.1). Catalysed by ribonucleoside-diphosphate reductase subunit M1: 114876318, RnrL; ribonucleoside-diphosphate reductase subunit M2: RnrS.
* Protein lysine <=> Protein N6-methyl-L-lysine. Protein lysine + S-Adenosyl-L-methionine <=> Protein N6-methyl-L-lysine + S-Adenosyl-L-homocysteine (R03875, EC 2.1.1.354, 2.1.1.355, 2.1.1.356, 2.1.1.357, 2.1.1.359, 2.1.1.360, 2.1.1.361, 2.1.1.367, 2.1.1.60). Catalysed by [histone H3]-lysine9 N-methyltransferase (ecotropic virus integration site 1 protein): 114876584; [histone H3]-lysine4 N-trimethyltransferase ASH1L: ash1 (114875610); [histone H3]-lysine4 N-trimethyltransferase MLL1: trx (114870889); [histone H3]-lysine4 N-trimethyltransferase MLL3: 114872130; [histone H3]-lysine4 N-trimethyltransferase MLL5: upSET (114876676); [histone H3]-lysine9 N-trimethyltransferase SUV39H: Su(var)3-9 (114875808); [histone H3]-lysine9 N-trimethyltransferase EHMT: G9a (114873215); [histone H3]-lysine4 N-trimethyltransferase SETD1: Set1 (114878817); [histone H3]-lysine36 N-trimethyltransferase: Set2 (114872234); [histone H3]-lysine36 N-dimethyltransferase NSD2: NSD (114878388); [histone H3]-lysine4/36 N-trimethyltransferase SMYD: Smyd3 (114877583); [histone H3]-lysine79 N-trimethyltransferase: gpp (114878501); [histone H4]-lysine20 N-methyltransferase SETD8: Set8 (114877636); [histone H3]-lysine27 N-trimethyltransferase EZH2: E(z) (114880742); [histone H3]-lysine36 N-dimethyltransferase SETMAR: 114876621, 114879807, 114880462, 114880468, 114881526; calmodulin-lysine N-methyltransferase: 114872680.
* Protein N6-methyl-L-lysine <=> Protein N6,N6-dimethyl-L-lysine. S-Adenosyl-L-methionine + Protein N6-methyl-L-lysine <=> S-Adenosyl-L-homocysteine + Protein N6,N6-dimethyl-L-lysine (R04866, EC 2.1.1.354, 2.1.1.355, 2.1.1.356, 2.1.1.357, 2.1.1.359, 2.1.1.360, 2.1.1.362, 2.1.1.60). Catalysed by [histone H3]-lysine4 N-trimethyltransferase ASH1L: ash1; [histone H3]-lysine4 N-trimethyltransferase MLL1: trx; [histone H3]-lysine4 N-trimethyltransferase MLL3: 114872130; [histone H3]-lysine4 N-trimethyltransferase MLL5: upSET; [histone H3]-lysine9 N-trimethyltransferase SUV39H: Su(var)3-9; [histone H3]-lysine9 N-trimethyltransferase EHMT: G9a; [histone H3]-lysine4 N-trimethyltransferase SETD1: Set1; [histone H3]-lysine36 N-trimethyltransferase: Set2; [histone H3]-lysine36 N-dimethyltransferase NSD2: NSD; [histone H3]-lysine4/36 N-trimethyltransferase SMYD: Smyd3; [histone H3]-lysine79 N-trimethyltransferase: gpp; [histone H4]-N-methyl-L-lysine20 N-methyltransferase: Hmt4-20 (114881313); [histone H3]-lysine27 N-trimethyltransferase EZH2: E(z); [histone H3]-lysine36 N-dimethyltransferase SETMAR: 114876621, 114879807, 114880462, 114880468, 114881526; calmodulin-lysine N-methyltransferase: 114872680.

This pathway is Metabolic pathways - Osmia bicornis bicornis (red mason bee).
KEGG pathway obb01100
